Path2Models BMID000000142281: Carotenoid biosynthesis
Organism: Burkholderia cepacia GG4
4 reactions and 3 genes.
The model assigns no subsystems; reactions are grouped by the KEGG pathway of their KEGG reaction, so a group may be only a fragment of its pathway. Arrows are two-way because the pipeline did not curate directions.

- 2 Geranylgeranyl diphosphate ⇌ diphosphate(3-) + (1R,2R,3R)-prephytoene diphosphate in the intracellular. Geranylgeranyl-diphosphate:geranylgeranyl-diphosphate geranylgeranyltransferase (EC 2.5.1.32, 2.5.1.99), encoded by GEM_1490 or GEM_5579.
- diphosphate(3-) + 15-cis-phytoene ⇌ (1R,2R,3R)-prephytoene diphosphate in the intracellular. prephytoene diphosphate:geranylgeranyl-diphosphate geranylgeranyltransferase (EC 2.5.1.32), encoded by GEM_1490 or GEM_5579.
- diphosphate(3-) + all-trans-phytoene ⇌ (1R,2R,3R)-prephytoene diphosphate in the intracellular. prephytoene diphosphate:geranylgeranyl-diphosphate geranylgeranyltransferase (EC 2.5.1.32, 2.5.1.99), encoded by GEM_1490 or GEM_5579.
- 2 Farnesyl diphosphate ⇌ diphosphate(3-) + presqualene diphosphate in the intracellular. farnesyl-diphosphate:farnesyl-diphosphate farnesyltransferase (EC 2.5.1.-, 2.5.1.103, 2.5.1.21, 2.5.1.96), encoded by GEM_4358.